# Cardiolipin Biosynthesis CL(8:0/i-12:0/a-13:0/23:0) (SMP0429114)

Organism: Mus musculus
Category: Metabolite Pathway / Metabolic

## Description
Cardiolipin (CL) is an important component of the inner mitochondrial membrane where it constitutes about 20% of the total lipid composition. It is essential for the optimal function of numerous enzymes that are involved in mitochondrial energy metabolism (Wikipedia). Cardiolipin biosynthesis occurs mainly in the mitochondria, but there also exists an alternative synthesis route for CDP-diacylglycerol that takes place in the endoplasmic reticulum. This second route may supplement this pathway. All membrane-localized enzymes are coloured dark green in the image. First, dihydroxyacetone phosphate (or glycerone phosphate) from glycolysis is used by the cytosolic enzyme glycerol-3-phosphate dehydrogenase [NAD(+)] to synthesize sn-glycerol 3-phosphate. Second, the mitochondrial outer membrane enzyme glycerol-3-phosphate acyltransferase esterifies an acyl-group to the sn-1 position of sn-glycerol 3-phosphate to form 1-acyl-sn-glycerol 3-phosphate (lysophosphatidic acid or LPA). Third, the enzyme 1-acyl-sn-glycerol-3-phosphate acyltransferase converts LPA into phosphatidic acid (PA or 1,2-diacyl-sn-glycerol 3-phosphate) by esterifying an acyl-group to the sn-2 position of the glycerol backbone. PA is then transferred to the inner mitochondrial membrane to continue cardiolipin synthesis. Fourth, magnesium-dependent phosphatidate cytidylyltransferase catalyzes the conversion of PA into CDP-diacylglycerol. Fifth, CDP-diacylglycerol--glycerol-3-phosphate 3-phosphatidyltransferase synthesizes phosphatidylglycerophosphate (PGP). Sixth, phosphatidylglycerophosphatase and protein-tyrosine phosphatase dephosphorylates PGP to form phosphatidylglycerol (PG). Last, cardiolipin synthase catalyzes the synthesis of cardiolipin by transferring a phosphatidyl group from a second CDP-diacylglycerol to PG. It requires a divalent metal cation cofactor.

## References
PMID 3027100, PMID 3755721, PMID 3015943, PMID 1721057, PMID 16682971, PMID 16141072